Model Exported from COBRA Toolbox (emilpaulitz/PCM): MetaCyc:pentose phosphate pathway (non-oxidative branch) I
Organism: an organism or community that the file does not name
3 reactions and 4 genes.

reaction | equation | compartment | EC | gene rule | PMID
R01529: D-Ribulose-5-phosphate 3-epimerase | Ribulose 5-phosphate ⇌ Xylulose 5-phosphate | chloroplast | 5.1.3.1 | ATSus_1_5G60010 | -
R01067: D-Fructose 6-phosphate:D-glyceraldehyde-3-phosphate glycolaldehyde transferase | D-Fructose 6-phosphate + Glyceraldehyde 3-phosphate ⇌ 2 H+, proton + Xylulose 5-phosphate + Erythrose 4-phosphate | chloroplast | 2.2.1.1 | ATSus_1_2G44210 or ATSus_1_3G56090 | -
R08575: sedoheptulose-7-phosphate:D-glyceraldehyde-3-phosphate glyceronetransferase | 2 H+, proton + Glyceraldehyde 3-phosphate + Sedoheptulose 7-phosphate ⇌ D-Fructose 6-phosphate + Erythrose 4-phosphate | chloroplast | 2.2.1.2 | ATSus_1_5G21180 | -